One subsystem of Btheta (Unsaif/metabolic_modelling_advancements), a genome-scale metabolic model of Bacteroides thetaiotaomicron: 17 reactions and 8 genes.
The model file names no subsystems; reactions are grouped by the subsystem or pathway that their identifiers have in BiGG, VMH, KEGG or MetaCyc, so a group may be only a fragment of its pathway.

1. 1,4-alpha-D-glucan transport via diffusion (extracellular to periplasm) irreversible, EC 2.4.1.161
   1,4-alpha-D-glucan [extracellular space] => 1,4-alpha-D-glucan [periplasm]

2. 3-methylbutanoic acid transport via diffusion (extracellular to periplasm)
   3-Methylbutanoic acid [extracellular space] <=> 3-Methylbutanoic acid [periplasm]
   Genes: NP_810107.1 or NP_812041.1

3. 4-Hydroxybenzoate transport (extracellular)
   4-Hydroxybenzoate [extracellular space] <=> 4-Hydroxybenzoate [periplasm]
   Genes: NP_810107.1 or NP_812041.1

4. Arsenate transporter (extracellular to periplasm)
   Arsenate [extracellular space] <=> Arsenate [periplasm]
   Genes: NP_810107.1 or NP_812041.1

5. Deoxyadenosine transport via diffusion (extracellular to periplasm)
   Deoxyadenosine [extracellular space] <=> Deoxyadenosine [periplasm]

6. Deoxycytidine transport via diffusion (extracellular to periplasm)
   Deoxycytidine [extracellular space] <=> Deoxycytidine [periplasm]

7. Deoxyuridine transport via diffusion (extracellular to periplasm)
   Deoxyuridine [extracellular space] <=> Deoxyuridine [periplasm]

8. Fe-enterobactin transport via ton system (extracellular)
   Fe-enterobactin [extracellular space] + H+ [periplasm] => H+ [cytosol] + Fe-enterobactin [periplasm]

9. Guanine transport via diffusion (extracellular to periplasm)
   Guanine [extracellular space] <=> Guanine [periplasm]
   Genes: NP_810107.1 or NP_812041.1

10. 4-hydroxyphenylacetate transport via diffusion (extracellular to periplasm)
   4-Hydroxyphenylacetate [extracellular space] <=> 4-Hydroxyphenylacetate [periplasm]
   Genes: NP_813163.1

11. KDO(2)-lipid IV A transport via vector (periplasm to extracellular)
   KDO(2)-lipid IV(A) [periplasm] => KDO(2)-lipid IV(A) [extracellular space]

12. Salmochelin S4 Fe III transport via ton system extracellular
   H+ [periplasm] + Salmochelin-S4-Fe-III [extracellular space] => H+ [cytosol] + Salmochelin-S4-Fe-III [periplasm]

13. Toluene  outer membrane porin transport
   Toluene [extracellular space] <=> Toluene [periplasm]
   Genes: NP_810107.1 or NP_812041.1

14. Novobiocin transport via diffusion (extracellular to periplasm)
   Novobiocin [extracellular space] <=> Novobiocin [periplasm]
   Genes: none (spontaneous)

15. Novobiocin transport via TolC system
   H+ [periplasm] + Novobiocin [periplasm] => H+ [cytosol] + Novobiocin [extracellular space]
   Genes: (NP_809217.1 and NP_809218.1 and NP_809867.1) or (NP_809217.1 and NP_809799.1 and NP_809867.1) or (NP_809218.1 and NP_809867.1 and NP_811706.1)

16. Rifampin transport via diffusion (extracellular to periplasm)
   Rifampin [extracellular space] <=> Rifampin [periplasm]
   Genes: none (spontaneous)

17. Rifampin transport via TolC system
   H+ [periplasm] + Rifampin [periplasm] => H+ [cytosol] + Rifampin [extracellular space]
   Genes: (NP_809217.1 and NP_809218.1 and NP_809867.1) or (NP_809217.1 and NP_809799.1 and NP_809867.1) or (NP_809218.1 and NP_809867.1 and NP_811706.1)

Genes: NP_810107.1, NP_812041.1, NP_813163.1, NP_809217.1, NP_809218.1, NP_809867.1, NP_809799.1, NP_811706.1

Subsystem: Transport, Outer Membrane